GCA_051201525.1 (dienerlab/2026_strain_course): L-valine degradation III (oxidative Stickland reaction)
Organism: an organism or community that the file does not name
3 reactions and 1 gene.

1. L-Leucine:2-oxoglutarate aminotransferase, EC 2.6.1.42
   2-Oxoglutarate + L-Leucine ⇌ L-Glutamate + 4MOP  (cytosol)
   Genes: CP170812_1_192

2. L-Valine:2-oxoglutarate aminotransferase, EC 2.6.1.42
   2-Oxoglutarate + L-Valine ⇌ L-Glutamate + 3-Methyl-2-oxobutanoate  (cytosol)
   Genes: CP170812_1_192

3. L-Isoleucine:2-oxoglutarate aminotransferase, EC 2.6.1.42
   2-Oxoglutarate + L-Isoleucine ⇌ L-Glutamate + 3MOP  (cytosol)
   Genes: CP170812_1_192